Aminosugar metabolism in Haemophilus parainfluenzae T3T1
Subsystem of AGORA2 Haemophilus parainfluenzae T3T1, a genome-scale metabolic model of Haemophilus parainfluenzae T3T1, version 2.01. It holds 14 reactions and 14 genes.
Reactions are grouped by the subsystem they have in other AGORA2 strains.

- N-Acetyl-D-glucosamine 1-phosphate + H+ + UTP -> Diphosphate + UDP-N-acetyl-alpha-D-glucosamine(2-) in the cytoplasm. UDP-N-Acetylglucosamine Diphosphorylase (EC 2.7.7.23), encoded by 862965.3.315_5_4.peg.
- UDP-N-acetyl-alpha-D-glucosamine(2-) <-> UDP-N-acetyl-D-mannosamine in the cytoplasm. UDP-N-acetylglucosamine 2-epimerase (EC 5.1.3.14), encoded by g.3441.peg.1874.
- H2O + UDP-N-acetyl-alpha-D-glucosamine(2-) <-> N-acetyl-D-mannosamine + H+ + UDP in the cytoplasm. UDP-N-acetyl-D-glucosamine 2-epimerase (Hydrolysis) (EC 3.2.1.183, 5.1.3.14, 5.1.3.7), encoded by g.3441.peg.1874.
- N-acetyl-D-mannosamine + H2O + Phosphoenolpyruvate -> N-acetylneuraminate + phosphate in the cytoplasm. N-acetylneuraminate synthase (EC 2.5.1.56, 4.1.3.19), encoded by g.3441.peg.1615 or g.3441.peg.1886.
- N-acetylneuraminate -> N-acetyl-D-mannosamine + Pyruvate in the cytoplasm. N-Acetylneuraminate lyase (EC 4.1.3.3), encoded by g.3441.peg.1105 or g.3441.peg.1105.
- N-acetyl-D-mannosamine + ATP -> N-acetyl-D-mannosamine 6-phosphate(2-) + ADP + H+ in the cytoplasm. N-Acetyl-D-Mannosamine Kinase (EC 2.7.1.60), encoded by g.3441.peg.1225.
- N-acetyl-D-mannosamine 6-phosphate(2-) <-> N-acetyl-D-glucosamine 6-phosphate(2-) in the cytoplasm. N-acetylmannosamine 6-phosphate epimerase (EC 5.1.3.9), encoded by g.3441.peg.1558.
- N-acetyl-D-glucosamine 6-phosphate(2-) + H2O -> Acetate + D-Glucosamine 6-phosphate in the cytoplasm. N-Acetylglucosamine-6-Phosphate Deacetylase (EC 3.5.1.25), encoded by g.3441.peg.1581.
- D-Glucosamine 6-phosphate + H2O -> D-Fructose 6-phosphate + Ammonium in the cytoplasm. Glucosamine-6-Phosphate Deaminase (EC 3.5.99.6), encoded by g.3441.peg.1008.
- D-Fructose 6-phosphate + L-glutamine -> D-Glucosamine 6-phosphate + L-glutamate in the cytoplasm. Glutamine-Fructose-6-Phosphate Transaminase (EC 2.6.1.16), encoded by 862965.3.869.peg.
- N-acetylneuraminate + CTP -> CMP-N-acetyl-beta-neuraminate(2-) + Diphosphate in the cytoplasm. CMP Sialic Acid Synthase (EC 2.7.7.43), encoded by g.3441.peg.1150.
- UDP-N-acetyl-alpha-D-glucosamine(2-) <-> UDP-N-acetyl-D-galactosamine(2-) in the cytoplasm. UDP-N-Acetylglucosamine 4-Epimerase (EC 5.1.3.7), encoded by g.3441.peg.738.
- (R)-3-Hydroxytetradecanoyl-[acyl-carrier protein] + UDP-N-acetyl-alpha-D-glucosamine(2-) <-> acyl carrier protein + UDP-3-O-(3-hydroxytetradecanoyl)-N-acetylglucosamine in the cytoplasm. UDP-N-acetylglucosamine acyltransferase (EC 2.3.1.129), encoded by g.3441.peg.715.
- Phosphoenolpyruvate + UDP-N-acetyl-alpha-D-glucosamine(2-) <-> phosphate + UDP-N-acetyl-3-O-(1-carboxyvinyl)-D-glucosamine in the cytoplasm. UDP-N-acetylglucosamine 1-carboxyvinyltransferase (EC 2.5.1.7), encoded by g.3441.peg.897.